One subsystem of iCTH665 (maranasgroup/iCTH669), a genome-scale metabolic model of an organism or community that the file does not name: 56 reactions and 31 genes.
The model file names no subsystems; reactions are grouped by the subsystem or pathway that their identifiers have in BiGG, VMH, KEGG or MetaCyc, so a group may be only a fragment of its pathway.

1. ATP:cytidine 5'-phosphotransferase, EC 2.7.1.48
   ATP_c + Cytidine_c => ADP_c + CMP_c + H plus c  (cytosol)
   Genes: GenBank_TGS_domain__containing_protein_Clo1313_1891
   Rhea 24674, 24675, 24676, 24677; KEGG R00513; MetaNetX MNXR1376

2. Guanylate kinase (GMP:ATP), EC 2.7.4.8, 2.7.4.12
   ATP_c + GMP_c <=> ADP_c + GDP_c  (cytosol)
   Genes: GenBank_guanylate_kinase_Clo1313_0941
   Rhea 20780, 20781, 20782, 20783; KEGG R00332; MetaNetX MNXR55568

3. Cytidylate kinase (CMP), EC 2.7.4.14, 2.7.4.25
   ATP_c + CMP_c <=> ADP_c + CDP_c  (cytosol)
   Genes: GenBank_cytidylate_kinase_Clo1313_1512
   Rhea 11600, 11601, 11602, 11603; KEGG R00512; MetaNetX MNXR55182

4. Nucleoside-diphosphate kinase (ATP:CDP), EC 2.7.4.6
   ATP_c + CDP_c <=> ADP_c + CTP_c  (cytosol)
   Genes: GenBank_Nucleoside__diphosphate_kinase_Clo1313_1508
   Rhea 25237, 25238, 25239, 25240; KEGG R00570; MetaNetX MNXR55760

5. Ribonucleoside diphosphate reductase  nuclear, EC 1.17.4.1
   ADP_c + Reduced thioredoxin => dADP_c + H2O_c + Oxidized thioredoxin  (cytosol)
   Genes: GenBank_ribonucleoside__diphosphate_reductase,_adenosylcobalamin__dependent_Clo1313_2179
   Rhea 28034, 28035, 28036, 28037; KEGG R02017; MetaNetX MNXR55886

6. Nucleoside-diphosphate kinase, EC 2.7.4.6
   ATP_c + dADP_c => ADP_c + dATP_c  (cytosol)
   Genes: GenBank_Nucleoside__diphosphate_kinase_Clo1313_1508
   Rhea 27674, 27675, 27676, 27677; KEGG R01137; MetaNetX MNXR55765

7. Nucleoside triphosphate pyrophosphorylase (gtp), EC 3.6.1.-, 3.6.1.8, 3.6.1.19
   GTP_c + H2O_c <=> GMP_c + H plus c + PPi_c  (cytosol)
   Genes: GenBank_MazG_family_protein_Clo1313_0245
   Rhea 29391, 29392, 29393, 29394; KEGG R00426; MetaNetX MNXR3897

8. Nucleoside triphosphate pyrophosphorylase (itp), EC 3.6.1.8, 3.6.1.19, 3.6.1.66
   H2O_c + ITP_c <=> H plus c + inosine monophosphate (IMP) + PPi_c  (cytosol)
   Genes: GenBank_non__canonical_purine_NTP_pyrophosphatase,_rdgB/HAM1_family_Clo1313_2044
   Rhea 29399, 29400, 29401, 29402; KEGG R00720; MetaNetX MNXR3904

9. Nucleoside triphosphate tripolyhydrolase, EC 3.1.5.1
   dGTP_c + H2O_c + H plus c => Deoxyguanosine_c + Triphosphate_c  (cytosol)
   Genes: GenBank_deoxyguanosinetriphosphate_triphosphohydrolase_Clo1313_1321 or GenBank_metal__dependent_phosphohydrolase_HD_sub_domain_Clo1313_2798
   Rhea 15193, 15194, 15195, 15196; KEGG R01856; MetaNetX MNXR3905

10. Purine-nucleoside phosphorylase (Deoxyguanosine), EC 2.4.2.1, 2.4.2.4
   Deoxyguanosine_c + Phosphate_c <=> deoxyribose 1 phosphate c + Guanine_c  (cytosol)
   Genes: GenBank_protein_of_unknown_function_DUF152_Clo1313_1306 or GenBank_purine_nucleoside_phosphorylase_I,_inosine_and_guanosine__specific_Clo1313_1056 or GenBank_purine_nucleoside_phosphorylase_Clo1313_2341
   Rhea 27738, 27739, 27740, 27741; KEGG R01969; MetaNetX MNXR4525

11. Deoxyuridine phosphorylase, EC 2.4.2.1, 2.4.2.4, 2.4.2.23
   Deoxyuridine_c + Phosphate_c <=> deoxyribose 1 phosphate c + Uracil_c  (cytosol)
   Genes: GenBank_protein_of_unknown_function_DUF152_Clo1313_1306 or GenBank_purine_nucleoside_phosphorylase_I,_inosine_and_guanosine__specific_Clo1313_1056 or GenBank_purine_nucleoside_phosphorylase_Clo1313_2341
   Rhea 22824, 22825, 22826, 22827; KEGG R02484; MetaNetX MNXR1813

12. Purine-nucleoside phosphorylase (Deoxyadenosine), EC 2.4.2.1
   Deoxyadenosine_c + Phosphate_c <=> deoxyribose 1 phosphate c + Adenine_c  (cytosol)
   Genes: GenBank_protein_of_unknown_function_DUF152_Clo1313_1306 or GenBank_purine_nucleoside_phosphorylase_I,_inosine_and_guanosine__specific_Clo1313_1056 or GenBank_purine_nucleoside_phosphorylase_Clo1313_2341
   Rhea 27742, 27743, 27744, 27745; KEGG R02557; MetaNetX MNXR4523

13. Purine-nucleoside phosphorylase (Deoxyinosine), EC 2.4.2.1, 2.4.2.4
   Deoxyinosine_c + Phosphate_c <=> deoxyribose 1 phosphate c + HYXN_c  (cytosol)
   Genes: GenBank_protein_of_unknown_function_DUF152_Clo1313_1306 or GenBank_purine_nucleoside_phosphorylase_I,_inosine_and_guanosine__specific_Clo1313_1056 or GenBank_purine_nucleoside_phosphorylase_Clo1313_2341
   Rhea 27750, 27751, 27752, 27753; KEGG R02748; MetaNetX MNXR4527

14. Thymidine phosphorylase, EC 2.4.2.4
   Phosphate_c + Thymidine_c <=> deoxyribose 1 phosphate c + Thymine  (cytosol)
   Rhea 16037, 16038, 16039, 16040; KEGG R01570; MetaNetX MNXR104887

15. Purine-nucleoside phosphorylase (Inosine), EC 2.4.2.1, 2.4.2.15
   Inosine_c + Phosphate_c <=> HYXN_c + Ribose 1 phosphate c  (cytosol)
   Genes: GenBank_protein_of_unknown_function_DUF152_Clo1313_1306 or GenBank_purine_nucleoside_phosphorylase_I,_inosine_and_guanosine__specific_Clo1313_1056 or GenBank_purine_nucleoside_phosphorylase_Clo1313_2341
   Rhea 27642, 27643, 27644, 27645; KEGG R01863; MetaNetX MNXR4522

16. Hypoxanthine phosphoribosyltransferase (Hypoxanthine), EC 2.4.2.8
   HYXN_c + 5-Phospho-alpha-D-ribose 1-diphosphate <=> inosine monophosphate (IMP) + PPi_c + H plus c  (cytosol)
   Genes: GenBank_hypoxanthine_phosphoribosyltransferase_Clo1313_2927
   Rhea 17973, 17974, 17975; KEGG R01132; MetaNetX MNXR100752

17. Cytidine deaminase, EC 3.5.4.5
   Cytidine_c + H2O_c + H plus c => NH3_c + Uridine_c  (cytosol)
   Genes: GenBank_cytidine_deaminase_Clo1313_1145 or GenBank_cytidine_deaminase_Clo1313_2348
   Rhea 16069, 16070, 16071, 16072; KEGG R01878; MetaNetX MNXR1374

18. DCTP deaminase, EC 3.5.4.13
   dCTP_c + H2O_c + H plus c <=> dUTP_c + NH3_c  (cytosol)
   Genes: GenBank_deoxycytidine_triphosphate_deaminase_Clo1313_2239
   Rhea 22680, 22681, 22682, 22683; KEGG R02325; MetaNetX MNXR1475

19. DUTP diphosphatase, EC 3.6.1.19, 3.6.1.23
   dUTP_c + H2O_c => dUMP_c + H plus c + PPi_c  (cytosol)
   Genes: GenBank_deoxyuridine_5'__triphosphate_nucleotidohydrolase_Dut_Clo1313_2743
   Rhea 10248, 10249, 10250, 10251; KEGG R02100; MetaNetX MNXR1816

20. Thymidylate synthase, EC 2.1.1.45
   dUMP_c + 5 10 Methylenetetrahydrofolate c => Dihydrofolate_c + dTMP_c  (cytosol)
   Genes: GenBank_thymidylate_synthase_Clo1313_1030
   Rhea 12104, 12105, 12106, 12107; KEGG R02101; MetaNetX MNXR5095

21. DTMP kinase, EC 2.7.4.9, 2.7.4.12
   ATP_c + dTMP_c => ADP_c + dTDP_c  (cytosol)
   Genes: GenBank_thymidylate_kinase_Clo1313_2765
   Rhea 13517, 13518, 13519, 13520; KEGG R02094; MetaNetX MNXR55303

22. Nucleoside-diphosphate kinase (ATP:dTDP), EC 2.7.4.6
   ATP_c + dTDP_c => ADP_c + TTP_c  (cytosol)
   Genes: GenBank_Nucleoside__diphosphate_kinase_Clo1313_1508
   Rhea 27682, 27683, 27684, 27685; KEGG R02093; MetaNetX MNXR55761

23. 5'-nucleotidase (dUMP), EC 3.1.3.89
   dUMP_c + H2O_c <=> Deoxyuridine_c + Phosphate_c  (cytosol)
   Genes: GenBank_metal_dependent_phosphohydrolase_Clo1313_3022
   Rhea 29355, 29356, 29357; KEGG R02102; MetaNetX MNXR102028

24. Purine-nucleoside phosphorylase (Adenosine), EC 2.4.2.1
   Adenosine_c + Phosphate_c <=> Adenine_c + Ribose 1 phosphate c  (cytosol)
   Genes: GenBank_protein_of_unknown_function_DUF152_Clo1313_1306 or GenBank_purine_nucleoside_phosphorylase_I,_inosine_and_guanosine__specific_Clo1313_1056 or GenBank_purine_nucleoside_phosphorylase_Clo1313_2341
   Rhea 27642, 27643, 27644, 27645; KEGG R01561; MetaNetX MNXR4522

25. Adenine phosphoribosyltransferase, EC 2.4.2.7, 2.4.2.8
   Adenine_c + 5-Phospho-alpha-D-ribose 1-diphosphate => AMP_c + H plus c + PPi_c  (cytosol)
   Genes: GenBank_adenine_phosphoribosyltransferase_Clo1313_0908 or GenBank_hypoxanthine_phosphoribosyltransferase_Clo1313_2927
   Rhea 16609, 16610, 16611, 16612; KEGG R00190; MetaNetX MNXR54984

26. Adenylate kinase, EC 2.7.4.3
   AMP_c + ATP_c => 2 ADP_c  (cytosol)
   Genes: GenBank_adenylate_kinase_Clo1313_0466
   Rhea 12973, 12974, 12975, 12976; KEGG R00127; MetaNetX MNXR479

27. Deoxycytidine deaminase, EC 3.5.4.5, 3.5.4.14
   Deoxycytidine_c + H2O_c + H plus c => Deoxyuridine_c + NH3_c  (cytosol)
   Genes: GenBank_cytidine_deaminase_Clo1313_1145 or GenBank_cytidine_deaminase_Clo1313_2348
   Rhea 13433, 13434, 13435, 13436; KEGG R02485; MetaNetX MNXR1478

28. adenosine deaminase, EC 3.5.4.4
   Adenosine_c + H2O_c + H plus c <=> Inosine_c + NH3_c  (cytosol)
   Genes: GenBank_protein_of_unknown_function_DUF152_Clo1313_1306
   Rhea 24409, 24410; KEGG R01560; MetaNetX MNXR95432

29. Xanthine phosphoribosyltransferase, EC 2.4.2.8, 2.4.2.22
   5-Phospho-alpha-D-ribose 1-diphosphate + xanthine <=> PPi_c + xanthosin 5-phosphate (XMP) + H plus c  (cytosol)
   Genes: GenBank_hypoxanthine_phosphoribosyltransferase_Clo1313_2927
   Rhea 10800, 10801, 10802, 10803; KEGG R02142; MetaNetX MNXR105243

30. Purine-nucleoside phosphorylase (Guanosine), EC 2.4.2.1, 2.4.2.15
   Guanosine_c + Phosphate_c <=> Guanine_c + Ribose 1 phosphate c  (cytosol)
   Genes: GenBank_protein_of_unknown_function_DUF152_Clo1313_1306 or GenBank_purine_nucleoside_phosphorylase_I,_inosine_and_guanosine__specific_Clo1313_1056 or GenBank_purine_nucleoside_phosphorylase_Clo1313_2341
   Rhea 13233, 13234, 13235, 13236; KEGG R02147; MetaNetX MNXR4524

31. Purine-nucleoside phosphorylase (Xanthosine), EC 2.4.2.1, 2.4.2.-
   Phosphate_c + Xanthosine_c <=> Ribose 1 phosphate c + xanthine  (cytosol)
   Genes: GenBank_protein_of_unknown_function_DUF152_Clo1313_1306 or GenBank_purine_nucleoside_phosphorylase_I,_inosine_and_guanosine__specific_Clo1313_1056 or GenBank_purine_nucleoside_phosphorylase_Clo1313_2341
   Rhea 27638, 27639, 27640, 27641; KEGG R02297; MetaNetX MNXR4528

32. Pyrimidine-nucleoside phosphorylase (uracil), EC 2.4.2.2
   Phosphate_c + Uridine_c <=> Ribose 1 phosphate c + Uracil_c  (cytosol)
   Genes: GenBank_pyrimidine__nucleoside_phosphorylase_Clo1313_1545
   Rhea 24388, 24389, 24390, 24391; KEGG R01876; MetaNetX MNXR103377

33. Uracil phosphoribosyltransferase, EC 2.4.2.9
   5-Phospho-alpha-D-ribose 1-diphosphate + Uracil_c => H plus c + PPi_c + UMP_c  (cytosol)
   Genes: GenBank_uracil_phosphoribosyltransferase_Clo1313_0185 or GenBank_phosphoribosyltransferase_Clo1313_1262
   Rhea 13017, 13018, 13019, 13020; KEGG R00966; MetaNetX MNXR56037

34. UMP kinase, EC 2.7.4.4, 2.7.4.14, 2.7.4.22
   ATP_c + UMP_c => ADP_c + UDP_c  (cytosol)
   Genes: GenBank_uridylate_kinase_Clo1313_1211
   Rhea 24400, 24401, 24402, 24403; KEGG R00158; MetaNetX MNXR56029

35. Nucleoside-diphosphate kinase (ATP:UDP), EC 2.7.4.6
   ATP_c + UDP_c => ADP_c + UTP_c  (cytosol)
   Genes: GenBank_Nucleoside__diphosphate_kinase_Clo1313_1508
   Rhea 25098, 25099, 25100, 25101; KEGG R00156; MetaNetX MNXR55759

36. Ribonucleoside triphosphate reductase (UTP), EC 1.17.4.2
   Reduced thioredoxin + UTP_c => dUTP_c + H2O_c + Oxidized thioredoxin  (cytosol)
   Genes: GenBank_anaerobic_ribonucleoside__triphosphate_reductase_Clo1313_1580
   KEGG R02023; MetaNetX MNXR4651

37. ADPribose diphosphatase, EC 3.6.1.13, 3.6.1.21, 3.6.1.-
   ADPribose_c + H2O_c => AMP_c + 2 H plus c + ribose 5 phosphate c  (cytosol)
   Genes: GenBank_NUDIX_hydrolase_Clo1313_1549
   KEGG R01054; MetaNetX MNXR54983

38. Nucleoside triphosphate pyrophosphorylase (dgtp), EC 3.6.1.-, 3.6.1.19
   dGTP_c + H2O_c => dGMP_c + H plus c + PPi_c  (cytosol)
   Genes: GenBank_NUDIX_hydrolase_Clo1313_1549 or GenBank_ribosome_small_subunit__dependent_GTPase_A_Clo1313_1662 or GenBank_maf_protein_Clo1313_2144 or GenBank_ribosome_small_subunit__dependent_GTPase_A_Clo1313_2278
   Rhea 28362, 28363, 28364, 28365; KEGG R01855; MetaNetX MNXR3894

39. Deoxyguanylate kinase (dGMP:ATP), EC 2.7.4.8, 2.7.4.12
   ATP_c + dGMP_c => ADP_c + dGDP_c  (cytosol)
   Genes: GenBank_guanylate_kinase_Clo1313_0941
   Rhea 12697, 12698, 12699, 12700; KEGG R02090; MetaNetX MNXR55214

40. Nucleoside-diphosphate kinase (ATP:dGDP), EC 2.7.4.6
   ATP_c + dGDP_c => ADP_c + dGTP_c  (cytosol)
   Genes: GenBank_Nucleoside__diphosphate_kinase_Clo1313_1508
   Rhea 27690, 27691, 27692, 27693; KEGG R01857; MetaNetX MNXR55762

41. Nucleoside triphosphate pyrophosphorylase (xtp), EC 3.6.1.-, 3.6.1.66
   H2O_c + XTP_c => 2 H plus c + PPi_c + xanthosin 5-phosphate (XMP)  (cytosol)
   Genes: GenBank_non__canonical_purine_NTP_pyrophosphatase,_rdgB/HAM1_family_Clo1313_2044
   Rhea 28610, 28611, 28612, 28613; KEGG R02720; MetaNetX MNXR3896

42. Nucleoside triphosphate pyrophosphorylase (ditp), EC 3.6.1.-, 3.6.1.66
   dITP_c + H2O_c => dIMP_c + H plus c + PPi_c  (cytosol)
   Genes: GenBank_non__canonical_purine_NTP_pyrophosphatase,_rdgB/HAM1_family_Clo1313_2044
   Rhea 28342, 28343, 28344, 28345; KEGG R03531; MetaNetX MNXR55792

43. Ribonucleoside diphosphate reductase  UDP   nuclear, EC 1.17.4.1
   Reduced thioredoxin + UDP_c => dUDP_c + H2O_c + Oxidized thioredoxin  (cytosol)
   Genes: GenBank_ribonucleoside__diphosphate_reductase,_adenosylcobalamin__dependent_Clo1313_2179
   Rhea 28026, 28027, 28028, 28029; KEGG R02018; MetaNetX MNXR55892

44. Nucleoside-diphosphate kinase (ATP:dUDP), EC 2.7.4.6
   ATP_c + dUDP_c => ADP_c + dUTP_c  (cytosol)
   Genes: GenBank_Nucleoside__diphosphate_kinase_Clo1313_1508
   Rhea 28582, 28583, 28584, 28585; KEGG R02331; MetaNetX MNXR55763

45. Uridine kinase  ATPUridine, EC 2.7.1.48
   ATP_c + Uridine_c => ADP_c + H plus c + UMP_c  (cytosol)
   Genes: GenBank_TGS_domain__containing_protein_Clo1313_1891
   Rhea 16825, 16826, 16827, 16828; KEGG R00964; MetaNetX MNXR5306

46. Uridine kinase (GTP:Uridine), EC 2.7.1.48
   GTP_c + Uridine_c => GDP_c + H plus c + UMP_c  (cytosol)
   Genes: GenBank_TGS_domain__containing_protein_Clo1313_1891
   Rhea 27650, 27651, 27652, 27653; KEGG R00968; MetaNetX MNXR56043

47. Nucleoside-diphosphate kinase (ATP:GDP), EC 2.7.4.6
   ATP_c + GDP_c => ADP_c + GTP_c  (cytosol)
   Genes: GenBank_Nucleoside__diphosphate_kinase_Clo1313_1508
   Rhea 27686, 27687, 27688, 27689; KEGG R00330; MetaNetX MNXR55757

48. Cytidine kinase (GTP), EC 2.7.1.48
   Cytidine_c + GTP_c => CMP_c + GDP_c + H plus c  (cytosol)
   Genes: GenBank_TGS_domain__containing_protein_Clo1313_1891
   Rhea 28162, 28163, 28164, 28165; KEGG R00517; MetaNetX MNXR55181

49. Ribonucleoside-diphosphate reductase (GDP), EC 1.17.4.1
   GDP_c + Reduced thioredoxin => dGDP_c + H2O_c + Oxidized thioredoxin  (cytosol)
   Genes: GenBank_ribonucleoside__diphosphate_reductase,_adenosylcobalamin__dependent_Clo1313_2179
   Rhea 28030, 28031, 28032, 28033; KEGG R02019; MetaNetX MNXR55888

50. Ribonucleoside triphosphate reductase  GTP, EC 1.17.4.2
   GTP_c + Reduced thioredoxin => dGTP_c + H2O_c + Oxidized thioredoxin  (cytosol)
   Genes: GenBank_anaerobic_ribonucleoside__triphosphate_reductase_Clo1313_1580
   KEGG R02020; MetaNetX MNXR4647

51. Ribonucleoside triphosphate reductase  CTP, EC 1.17.4.2
   CTP_c + Reduced thioredoxin => dCTP_c + H2O_c + Oxidized thioredoxin  (cytosol)
   Genes: GenBank_anaerobic_ribonucleoside__triphosphate_reductase_Clo1313_1580
   KEGG R02022; MetaNetX MNXR4649

52. Ribonucleoside-diphosphate reductase (CDP), EC 1.17.4.1
   CDP_c + Reduced thioredoxin => dCDP_c + H2O_c + Oxidized thioredoxin  (cytosol)
   Genes: GenBank_ribonucleoside__diphosphate_reductase,_adenosylcobalamin__dependent_Clo1313_2179
   Rhea 28038, 28039, 28040, 28041; KEGG R02024; MetaNetX MNXR55890

53. ATP:dCDP phosphotransferase, EC 2.7.4.6
   ATP_c + dCDP_c => ADP_c + dCTP_c  (cytosol)
   Genes: GenBank_Nucleoside__diphosphate_kinase_Clo1313_1508
   Rhea 27678, 27679, 27680, 27681; KEGG R02326; MetaNetX MNXR55764

54. Deoxyadenylate kinase, EC 2.7.4.3, 2.7.4.11
   ATP_c + dAMP_c => ADP_c + dADP_c  (cytosol)
   Genes: GenBank_adenylate_kinase_Clo1313_0466
   Rhea 23100, 23101, 23102, 23103; KEGG R01547; MetaNetX MNXR55198

55. Cytidylate kinase (dCMP), EC 2.7.4.14, 2.7.4.25
   ATP_c + dCMP_c => ADP_c + dCDP_c  (cytosol)
   Genes: GenBank_cytidylate_kinase_Clo1313_1512
   Rhea 25094, 25095, 25096, 25097; KEGG R01665; MetaNetX MNXR55188

56. Ribonucleoside triphosphate reductase  ATP, EC 1.17.4.2
   ATP_c + Reduced thioredoxin => dATP_c + H2O_c + Oxidized thioredoxin  (cytosol)
   Genes: GenBank_anaerobic_ribonucleoside__triphosphate_reductase_Clo1313_1580
   KEGG R02014; MetaNetX MNXR4645

Subsystem: Nucleotide Salvage Pathway